Entner-Doudoroff pathway II (non-phosphorylative) in an organism or community that the file does not name
Subsystem of filtered-Reactions.tbl (DriesClose/Validation-PaRMMoSaHN), a genome-scale metabolic model of an organism or community that the file does not name. It holds 12 reactions and 5 genes.

- GLCN => H2O + 2-keto-3-deoxygluconate in the cytosol. D-gluconate hydro-lyase (2-dehydro-3-deoxy-D-gluconate-forming) (EC 4.2.1.140, 4.2.1.39), encoded by KMAKEL_18090.
- 3-Phospho-D-erythronate <=> H2O + Phosphoenol-4-deoxy-3-tetrulosonate in the cytosol. 3-Phospho-D-erythronate hydro-lyase (EC 4.2.1.11), encoded by KMAKEL_01770 or KMAKEL_20325.
- ATP + Glycerate => H+ + ADP + 2-Phospho-D-glycerate in the cytosol. ATP:(R)-glycerate 2-phosphotransferase (EC 2.7.1.31), encoded by KMAKEL_10725.
- 2-Phospho-D-glycerate <=> H2O + Phosphoenolpyruvate in the cytosol. 2-phospho-D-glycerate hydro-lyase (phosphoenolpyruvate-forming) (EC 4.2.1.11), encoded by KMAKEL_01770 or KMAKEL_20325.
- H+ + ADP + Phosphoenolpyruvate => Pyruvate + ATP in the cytosol. ATP:pyruvate 2-O-phosphotransferase (EC 2.7.1.40), encoded by KMAKEL_13510.
- H+ + Phosphoenolpyruvate + GDP => Pyruvate + GTP in the cytosol. GTP:pyruvate 2-O-phosphotransferase (EC 2.7.1.40), encoded by KMAKEL_13510.
- H+ + Phosphoenolpyruvate + CDP => Pyruvate + CTP in the cytosol. CTP:pyruvate 2-O-phosphotransferase (EC 2.7.1.40), encoded by KMAKEL_13510.
- H+ + UDP + Phosphoenolpyruvate => Pyruvate + UTP in the cytosol. UTP:pyruvate 2-O-phosphotransferase (EC 2.7.1.40), encoded by KMAKEL_13510.
- H+ + Phosphoenolpyruvate + IDP => Pyruvate + ITP in the cytosol. ITP:pyruvate 2-O-phosphotransferase (EC 2.7.1.40), encoded by KMAKEL_13510.
- H+ + Phosphoenolpyruvate + dADP => Pyruvate + dATP in the cytosol. dATP:pyruvate 2-O-phosphotransferase (EC 2.7.1.40), encoded by KMAKEL_13510.
- H+ + Phosphoenolpyruvate + dGDP => Pyruvate + dGTP in the cytosol. dGTP:pyruvate 2-O-phosphotransferase (EC 2.7.1.40), encoded by KMAKEL_13510.
- H+ + Phosphoenolpyruvate + NDP => Pyruvate + NTP in the cytosol. NTP:pyruvate O2-phosphotransferase (EC 2.7.1.40), encoded by KMAKEL_13510.